Purine catabolism in Actinomyces meyeri DSM 20733
Subsystem of AGORA2 Actinomyces meyeri DSM 20733, a genome-scale metabolic model of Actinomyces meyeri DSM 20733, version 2.01. It holds 8 reactions and 8 genes.

1. Adenosine Deaminase (ADA), EC 3.5.4.4
   Adenosine + Water + proton -> Inosine + Ammonium  (cytosol)
   Genes: BLT68_RS05215

2. Purine-Nucleoside Phosphorylase (Inosine) (PUNP5), EC 2.4.2.1, 2.4.2.15
   Inosine + hydrogenphosphate <-> Hypoxanthine + alpha-D-Ribose 1-phosphate  (cytosol)
   Genes: BLT68_RS05650 or BLT68_RS03460

3. Purine-Nucleoside Phosphorylase (Deoxyinosine) (PUNP6), EC 2.4.2.1, 2.4.2.4
   Deoxyinosine + hydrogenphosphate <-> 2-Deoxy-D-ribose 1-phosphate + Hypoxanthine  (cytosol)
   Genes: BLT68_RS05650 or BLT68_RS03460

4. Purine-Nucleoside Phosphorylase (Deoxyadenosine) (PUNP2), EC 2.4.2.1
   2-deoxyadenosine + hydrogenphosphate <-> 2-Deoxy-D-ribose 1-phosphate + Adenine  (cytosol)
   Genes: BLT68_RS05650 or BLT68_RS03460

5. Purine-Nucleoside Phosphorylase (Deoxyguanosine) (PUNP4), EC 2.4.2.1, 2.4.2.4
   Deoxyguanosine + hydrogenphosphate <-> 2-Deoxy-D-ribose 1-phosphate + Guanine  (cytosol)
   Genes: BLT68_RS05650 or BLT68_RS03460

6. Purine-Nucleoside Phosphorylase (Guanosine) (PUNP3), EC 2.4.2.1, 2.4.2.15
   Guanosine + hydrogenphosphate <-> Guanine + alpha-D-Ribose 1-phosphate  (cytosol)
   Genes: BLT68_RS05650 or BLT68_RS03460

7. 5-Nucleotidase (IMP) (NTD11), EC 3.1.3.5, 3.1.3.99
   Water + IMP -> Inosine + hydrogenphosphate  (cytosol)
   Genes: BLT68_RS05690 or BLT68_RS08525 or BLT68_RS05695

8. Xanthine phosphoribosyltransferase, reversible (XPPTr), EC 2.4.2.22, 2.4.2.8
   Diphosphate + Xanthosine 5-phosphate <-> 5-Phospho-alpha-D-ribose 1-diphosphate + Xanthine  (cytosol)
   Genes: BLT68_RS04765 or BLT68_RS08190

Genes: BLT68_RS05215, BLT68_RS05690, BLT68_RS08525, BLT68_RS05695, BLT68_RS05650, BLT68_RS03460, BLT68_RS04765, BLT68_RS08190